Fatty acid synthesis in Staphylococcus aureus subsp aureus MSSA476
Subsystem of AGORA2 Staphylococcus aureus subsp aureus MSSA476, a genome-scale metabolic model of Staphylococcus aureus subsp aureus MSSA476, version 2.01. It holds 124 reactions and 11 genes.

1. 2-methylpropionyl-ACPmalonyl-[acyl-carrier-protein] C-acyltransferase (decarboxylating) (3OAS2M3), EC 2.3.1.41
   2-methylpropionyl-ACP,isobutyryl-ACP + H+ + Malonyl-[acyl-carrier protein] → 4-methyl-3-oxo-pentanoyl-ACP + acyl carrier protein + CO2  (cytosol)
   Genes: SAS_RS04550 and SAS_RS04555

2. 4-methyl-3-oxo-pentanoyl-ACPNADP+ oxidoreductase (3OAR4M5), EC 1.1.1.100
   4-methyl-3-oxo-pentanoyl-ACP + H+ + NADPH ⇌ 4-methyl-3-hydroxy-pentanoyl-ACP + NADP+  (cytosol)
   Genes: SAS_RS06180

3. 3-methylbutanoyl-ACPmalonyl-[acyl-carrier-protein] C-acyltransferase (decarboxylating) (3OAS3M4), EC 2.3.1.41
   3-methylbutanoyl-ACP,isovaleryl-ACP + H+ + Malonyl-[acyl-carrier protein] → 5-methyl-3-oxo-hexanoyl-ACP + acyl carrier protein + CO2  (cytosol)
   Genes: SAS_RS04550 and SAS_RS04555

4. 5-methyl-3-oxo-hexanoyl-ACPNADP+ oxidoreductase (3OAR5M6), EC 1.1.1.100
   5-methyl-3-oxo-hexanoyl-ACP + H+ + NADPH ⇌ 5-methyl-3-hydroxy-hexanoyl-ACP + NADP+  (cytosol)
   Genes: SAS_RS06180

5. 5-methyl-3-hydroxy-hexanoyl-ACP hydro-lyase (3HAD5M6), EC 4.2.1.59
   5-methyl-3-hydroxy-hexanoyl-ACP → 5-methyl-trans-hex-2-enoyl-ACP + H2O  (cytosol)

6. 5-methyl-trans-hex-2-enoyl-ACPNAD+ oxidoreductase (A-specific) (EAR5M6x), EC 1.3.1.9
   5-methyl-trans-hex-2-enoyl-ACP + H+ + NADH → 5-methyl-hexanoyl-ACP + NAD+  (cytosol)
   Genes: SAS_RS04685

7. 5-methyl-hexanoyl-ACPmalonyl-[acyl-carrier-protein] C-acyltransferase (decarboxylating) (3OAS5M6), EC 2.3.1.41
   5-methyl-hexanoyl-ACP + H+ + Malonyl-[acyl-carrier protein] → 7-methyl-3-oxo-octanoyl-ACP + acyl carrier protein + CO2  (cytosol)
   Genes: SAS_RS04555 and SAS_RS04550

8. 7-methyl-3-oxo-octanoyl-ACPNADP+ oxidoreductase (3OAR7M8), EC 1.1.1.100
   7-methyl-3-oxo-octanoyl-ACP + H+ + NADPH ⇌ 7-methyl-3-hydroxy-octanoyl-ACP + NADP+  (cytosol)
   Genes: SAS_RS06180

9. 7-methyl-3-hydroxy-octanoyl-ACP hydro-lyase (3HAD7M8), EC 4.2.1.59
   7-methyl-3-hydroxy-octanoyl-ACP → 7-methyl-trans-oct-2-enoyl-ACP + H2O  (cytosol)

10. 7-methyl-trans-oct-2-enoyl-ACPNAD+ oxidoreductase (A-specific) (EAR7M8x), EC 1.3.1.9
   7-methyl-trans-oct-2-enoyl-ACP + H+ + NADH → 7-methyl-octanoyl-ACP + NAD+  (cytosol)
   Genes: SAS_RS04685

11. 7-methyl-octanoyl-ACPmalonyl-[acyl-carrier-protein] C-acyltransferase (decarboxylating) (3OAS7M8), EC 2.3.1.41
   7-methyl-octanoyl-ACP + H+ + Malonyl-[acyl-carrier protein] → 9-methyl-3-oxo-decanoyl-ACP + acyl carrier protein + CO2  (cytosol)
   Genes: SAS_RS04555 and SAS_RS04550

12. 9-methyl-3-oxo-decanoyl-ACPNADP+ oxidoreductase (3OAR9M10), EC 1.1.1.100
   9-methyl-3-oxo-decanoyl-ACP + H+ + NADPH ⇌ 9-methyl-3-hydroxy-decanoyl-ACP + NADP+  (cytosol)
   Genes: SAS_RS06180

13. 9-methyl-3-hydroxy-decanoyl-ACP hydro-lyase (3HAD9M10), EC 4.2.1.59
   9-methyl-3-hydroxy-decanoyl-ACP → 9-methyl-trans-dec-2-enoyl-ACP + H2O  (cytosol)

14. 9-methyl-trans-dec-2-enoyl-ACPNAD+ oxidoreductase (A-specific) (EAR9M10x), EC 1.3.1.9
   9-methyl-trans-dec-2-enoyl-ACP + H+ + NADH → 9-methyl-decanoyl-ACP + NAD+  (cytosol)
   Genes: SAS_RS04685

15. 9-methyl-decanoyl-ACPmalonyl-[acyl-carrier-protein] C-acyltransferase (decarboxylating) (3OAS9M10), EC 2.3.1.41
   9-methyl-decanoyl-ACP + H+ + Malonyl-[acyl-carrier protein] → 11-methyl-3-oxo-dodecanoyl-ACP + acyl carrier protein + CO2  (cytosol)
   Genes: SAS_RS04555 and SAS_RS04550

16. 11-methyl-3-oxo-dodecanoyl-ACPNADP+ oxidoreductase (3OAR11M12), EC 1.1.1.100
   11-methyl-3-oxo-dodecanoyl-ACP + H+ + NADPH ⇌ 11-methyl-3-hydroxy-dodecanoyl-ACP + NADP+  (cytosol)
   Genes: SAS_RS06180

17. 11-methyl-3-hydroxy-dodecanoyl-ACP hydro-lyase (3HAD11M12), EC 4.2.1.59
   11-methyl-3-hydroxy-dodecanoyl-ACP → 11-methyl-trans-dodec-2-enoyl-ACP + H2O  (cytosol)

18. 11-methyl-trans-dodec-2-enoyl-ACPNAD+ oxidoreductase (A-specific) (EAR11M12x), EC 1.3.1.9
   11-methyl-trans-dodec-2-enoyl-ACP + H+ + NADH → 11-methyl-dodecanoyl-ACP + NAD+  (cytosol)
   Genes: SAS_RS04685

19. 11-methyl-dodecanoyl-ACPmalonyl-[acyl-carrier-protein] C-acyltransferase (decarboxylating) (3OAS11M12), EC 2.3.1.41
   11-methyl-dodecanoyl-ACP + H+ + Malonyl-[acyl-carrier protein] → 13-methyl-3-oxo-tetra-decanoyl-ACP + acyl carrier protein + CO2  (cytosol)
   Genes: SAS_RS04555 and SAS_RS04550

20. 13-methyl-3-oxo-tetra-decanoyl-ACPNADP+ oxidoreductase (3OAR13M14), EC 1.1.1.100
   13-methyl-3-oxo-tetra-decanoyl-ACP + H+ + NADPH ⇌ 13-methyl-3-hydroxy-tetra-decanoyl-ACP + NADP+  (cytosol)
   Genes: SAS_RS06180

21. 13-methyl-3-hydroxy-tetra-decanoyl-ACP hydro-lyase (3HAD13M14), EC 4.2.1.59
   13-methyl-3-hydroxy-tetra-decanoyl-ACP → 13-methyl-trans-tetra-dec-2-enoyl-ACP + H2O  (cytosol)

22. 13-methyl-trans-tetra-dec-2-enoyl-ACPNAD+ oxidoreductase (A-specific) (EAR13M14x), EC 1.3.1.9
   13-methyl-trans-tetra-dec-2-enoyl-ACP + H+ + NADH → 13-methyl-tetra-decanoyl-ACP + NAD+  (cytosol)
   Genes: SAS_RS04685

23. 13-methyl-tetra-decanoyl-ACPmalonyl-[acyl-carrier-protein] C-acyltransferase (decarboxylating) (3OAS13M14), EC 2.3.1.41
   13-methyl-tetra-decanoyl-ACP + H+ + Malonyl-[acyl-carrier protein] → 15-methyl-3-oxo-hexa-decanoyl-ACP + acyl carrier protein + CO2  (cytosol)
   Genes: SAS_RS04555 and SAS_RS04550

24. 15-methyl-3-oxo-hexa-decanoyl-ACPNADP+ oxidoreductase (3OAR15M16), EC 1.1.1.100
   15-methyl-3-oxo-hexa-decanoyl-ACP + H+ + NADPH ⇌ 15-methyl-3-hydroxy-hexa-decanoyl-ACP + NADP+  (cytosol)
   Genes: SAS_RS06180

25. 15-methyl-3-hydroxy-hexa-decanoyl-ACP hydro-lyase (3HAD15M16), EC 4.2.1.59
   15-methyl-3-hydroxy-hexa-decanoyl-ACP → 15-methyl-trans-hexa-dec-2-enoyl-ACP + H2O  (cytosol)

26. 15-methyl-trans-hexa-dec-2-enoyl-ACPNAD+ oxidoreductase (A-specific) (EAR15M16x), EC 1.3.1.9
   15-methyl-trans-hexa-dec-2-enoyl-ACP + H+ + NADH → 15-methyl-hexa-decanoyl-ACP + NAD+  (cytosol)
   Genes: SAS_RS04685

27. 4-methyl-3-oxo-hexanoyl-ACPmalonyl-[acyl-carrier-protein] C-acyltransferase (decarboxylating) (3OAS4M3O6), EC 2.3.1.41
   2-methylbutanoyl-ACP,2-methylbutyryl-ACP + H+ + Malonyl-[acyl-carrier protein] → 4-methyl-3-oxo-hexanoyl-ACP + acyl carrier protein + CO2  (cytosol)
   Genes: SAS_RS04550 and SAS_RS04555

28. 4-methyl-3-oxo-hexanoyl-ACPNADP+ oxidoreductase (3OAR4M6), EC 1.1.1.100
   4-methyl-3-oxo-hexanoyl-ACP + H+ + NADPH ⇌ 4-methyl-3-hydroxy-hexanoyl-ACP + NADP+  (cytosol)
   Genes: SAS_RS06180

29. 4-methyl-3-hydroxy-hexanoyl-ACP hydro-lyase (3HAD4M6), EC 4.2.1.59
   4-methyl-3-hydroxy-hexanoyl-ACP → 4-methyl-trans-hex-2-enoyl-ACP + H2O  (cytosol)

30. 4-methyl-trans-hex-2-enoyl-ACPNAD+ oxidoreductase (A-specific) (EAR4M6x), EC 1.3.1.9
   4-methyl-trans-hex-2-enoyl-ACP + H+ + NADH → 4-methyl-hexanoyl-ACP + NAD+  (cytosol)
   Genes: SAS_RS04685

31. 4-methyl-hexanoyl-ACPmalonyl-[acyl-carrier-protein] C-acyltransferase (decarboxylating) (3OAS4M6), EC 2.3.1.41
   4-methyl-hexanoyl-ACP + H+ + Malonyl-[acyl-carrier protein] → 6-methyl-3-oxo-octanoyl-ACP + acyl carrier protein + CO2  (cytosol)
   Genes: SAS_RS04550 and SAS_RS04555

32. 6-methyl-3-oxo-octanoyl-ACPNADP+ oxidoreductase (3OAR6M8), EC 1.1.1.100
   6-methyl-3-oxo-octanoyl-ACP + H+ + NADPH ⇌ 6-methyl-3-hydroxy-octanoyl-ACP + NADP+  (cytosol)
   Genes: SAS_RS06180

33. 6-methyl-3-hydroxy-octanoyl-ACP hydro-lyase (3HAD6M8), EC 4.2.1.59
   6-methyl-3-hydroxy-octanoyl-ACP → 6-methyl-trans-oct-2-enoyl-ACP + H2O  (cytosol)

34. 6-methyl-trans-oct-2-enoyl-ACPNAD+ oxidoreductase (A-specific) (EAR6M8x), EC 1.3.1.9
   6-methyl-trans-oct-2-enoyl-ACP + H+ + NADH → 6-methyl-octanoyl-ACP + NAD+  (cytosol)
   Genes: SAS_RS04685

35. 6-methyl-octanoyl-ACPmalonyl-[acyl-carrier-protein] C-acyltransferase (decarboxylating) (3OAS6M8), EC 2.3.1.41
   6-methyl-octanoyl-ACP + H+ + Malonyl-[acyl-carrier protein] → 8-methyl-3-oxo-decanoyl-ACP + acyl carrier protein + CO2  (cytosol)
   Genes: SAS_RS04550 and SAS_RS04555

36. 8-methyl-3-oxo-decanoyl-ACPNADP+ oxidoreductase (3OAR8M10), EC 1.1.1.100
   8-methyl-3-oxo-decanoyl-ACP + H+ + NADPH ⇌ 8-methyl-3-hydroxy-decanoyl-ACP + NADP+  (cytosol)
   Genes: SAS_RS06180

37. 8-methyl-3-hydroxy-decanoyl-ACP hydro-lyase (3HAD8M10), EC 4.2.1.59
   8-methyl-3-hydroxy-decanoyl-ACP → 8-methyl-trans-dec-2-enoyl-ACP + H2O  (cytosol)

38. 8-methyl-trans-dec-2-enoyl-ACPNAD+ oxidoreductase (A-specific) (EAR8M10x), EC 1.3.1.9
   8-methyl-trans-dec-2-enoyl-ACP + H+ + NADH → 8-methyl-decanoyl-ACP + NAD+  (cytosol)
   Genes: SAS_RS04685

39. 8-methyl-decanoyl-ACPmalonyl-[acyl-carrier-protein] C-acyltransferase (decarboxylating) (3OAS8M10), EC 2.3.1.41
   8-methyl-decanoyl-ACP + H+ + Malonyl-[acyl-carrier protein] → 10-methyl-3-oxo-dodecanoyl-ACP + acyl carrier protein + CO2  (cytosol)
   Genes: SAS_RS04555 and SAS_RS04550

40. 10-methyl-3-oxo-dodecanoyl-ACPNADP+ oxidoreductase (3OAR10M12), EC 1.1.1.100
   10-methyl-3-oxo-dodecanoyl-ACP + H+ + NADPH ⇌ 10-methyl-3-hydroxy-dodecanoyl-ACP + NADP+  (cytosol)
   Genes: SAS_RS06180

41. 10-methyl-3-hydroxy-dodecanoyl-ACP hydro-lyase (3HAD10M12), EC 4.2.1.59
   10-methyl-3-hydroxy-dodecanoyl-ACP → 10-methyl-trans-dodec-2-enoyl-ACP + H2O  (cytosol)

42. 10-methyl-trans-dodec-2-enoyl-ACPNAD+ oxidoreductase (A-specific) (EAR10M12x), EC 1.3.1.9
   10-methyl-trans-dodec-2-enoyl-ACP + H+ + NADH → 10-methyl-dodecanoyl-ACP + NAD+  (cytosol)
   Genes: SAS_RS04685

43. 10-methyl-dodecanoyl-ACPmalonyl-[acyl-carrier-protein] C-acyltransferase (decarboxylating) (3OAS10M12), EC 2.3.1.41
   10-methyl-dodecanoyl-ACP + H+ + Malonyl-[acyl-carrier protein] → 12-methyl-3-oxo-tetra-decanoyl-ACP + acyl carrier protein + CO2  (cytosol)
   Genes: SAS_RS04550 and SAS_RS04555

44. 12-methyl-3-oxo-tetra-decanoyl-ACPNADP+ oxidoreductase (3OAR12M14), EC 1.1.1.100
   12-methyl-3-oxo-tetra-decanoyl-ACP + H+ + NADPH ⇌ 12-methyl-3-hydroxy-tetra-decanoyl-ACP + NADP+  (cytosol)
   Genes: SAS_RS06180

45. 12-methyl-3-hydroxy-tetra-decanoyl-ACP hydro-lyase (3HAD12M14), EC 4.2.1.59
   12-methyl-3-hydroxy-tetra-decanoyl-ACP → 12-methyl-trans-tetra-dec-2-enoyl-ACP + H2O  (cytosol)

46. 12-methyl-trans-tetra-dec-2-enoyl-ACPNAD+ oxidoreductase (A-specific) (EAR12M14x), EC 1.3.1.9
   12-methyl-trans-tetra-dec-2-enoyl-ACP + H+ + NADH → 12-methyl-tetra-decanoyl-ACP + NAD+  (cytosol)
   Genes: SAS_RS04685

47. 12-methyl-tetra-decanoyl-ACPmalonyl-[acyl-carrier-protein] C-acyltransferase (decarboxylating) (3OAS12M14), EC 2.3.1.41
   12-methyl-tetra-decanoyl-ACP + H+ + Malonyl-[acyl-carrier protein] → 14-methyl-3-oxo-hexa-decanoyl-ACP + acyl carrier protein + CO2  (cytosol)
   Genes: SAS_RS04555 and SAS_RS04550

48. 14-methyl-3-oxo-hexa-decanoyl-ACPNADP+ oxidoreductase (3OAR14M16), EC 1.1.1.100
   14-methyl-3-oxo-hexa-decanoyl-ACP + H+ + NADPH ⇌ 14-methyl-3-hydroxy-hexa-decanoyl-ACP + NADP+  (cytosol)
   Genes: SAS_RS06180

49. 14-methyl-3-hydroxy-hexa-decanoyl-ACP hydro-lyase (3HAD14M16), EC 4.2.1.59
   14-methyl-3-hydroxy-hexa-decanoyl-ACP → 14-methyl-trans-hexa-dec-2-enoyl-ACP + H2O  (cytosol)

50. 14-methyl-trans-hexa-dec-2-enoyl-ACPNAD+ oxidoreductase (A-specific) (EAR14M16x), EC 1.3.1.9
   14-methyl-trans-hexa-dec-2-enoyl-ACP + H+ + NADH → 14-methyl-hexa-decanoyl-ACP + NAD+  (cytosol)
   Genes: SAS_RS04685

51. acyl-CoA dehydrogenase (octanoyl-CoA), reversed (ACOAD3rev), EC 1.3.8.7, 1.3.8.8
   H+ + NADH + trans-Oct-2-enoyl-CoA → NAD+ + Octanoyl-CoA (n-C8:0CoA)  (cytosol)
   Genes: SAS_RS00765 or SAS_RS11835

52. acyl-CoA dehydrogenase (decanoyl-CoA), reversed (ACOAD4rev), EC 1.3.8.7, 1.3.8.8
   trans-Dec-2-enoyl-CoA + H+ + NADH → Decanoyl-CoA (n-C10:0CoA) + NAD+  (cytosol)
   Genes: SAS_RS11835 or SAS_RS00765

53. acyl-CoA dehydrogenase (dodecanoyl-CoA), reversed (ACOAD5rev), EC 1.3.8.7, 1.3.8.8
   trans-Dodec-2-enoyl-CoA + H+ + NADH → Dodecanoyl-CoA (n-C12:0CoA) + NAD+  (cytosol)
   Genes: SAS_RS00765 or SAS_RS11835

54. acyl-CoA dehydrogenase (tetradecanoyl-CoA), reversed (ACOAD6rev), EC 1.3.8.7, 1.3.8.8
   H+ + NADH + trans-Tetradec-2-enoyl-CoA → NAD+ + Tetradecanoyl-CoA (n-C14:0CoA)  (cytosol)
   Genes: SAS_RS00765 or SAS_RS11835

55. acyl-CoA dehydrogenase (hexadecanoyl-CoA), irreversible (ACOAD7i), EC 1.3.8.7, 1.3.8.8
   H+ + trans-Hexadec-2-enoyl-CoA + NADH → NAD+ + Palmitoyl-CoA (n-C16:0CoA)  (cytosol)
   Genes: SAS_RS00765 or SAS_RS11835

56. 10-methyl-trans-undec-2-enoyl-ACPNAD+ oxidoreductase (A-specific) (EAR10M11x), EC 1.3.1.9
   10-methyl-trans-undec-2-enoyl-ACP + H+ + NADH → 10-methyl-undecanoyl-ACP + NAD+  (cytosol)
   Genes: SAS_RS04685

57. 10-methyl-undecanoyl-ACPmalonyl-[acyl-carrier-protein] C-acyltransferase (decarboxylating) (3OAS10M11), EC 2.3.1.41
   10-methyl-undecanoyl-ACP + H+ + Malonyl-[acyl-carrier protein] → 12-methyl-3-oxo-tridecanoyl-ACP + acyl carrier protein + CO2  (cytosol)
   Genes: SAS_RS04555 and SAS_RS04550

58. 12-methyl-3-oxo-tridecanoyl-ACPNADP+ oxidoreductase (3OAR12M13), EC 1.1.1.100
   12-methyl-3-oxo-tridecanoyl-ACP + H+ + NADPH ⇌ 12-methyl-3-hydroxy-tridecanoyl-ACP + NADP+  (cytosol)
   Genes: SAS_RS06180

59. 12-methyl-trans-tridec-2-enoyl-ACPNAD+ oxidoreductase (A-specific) (EAR12M13x), EC 1.3.1.9
   12-methyl-trans-tridec-2-enoyl-ACP + H+ + NADH → 12-methyl-tridecanoyl-ACP + NAD+  (cytosol)
   Genes: SAS_RS04685

60. 12-methyl-tridecanoyl-ACPmalonyl-[acyl-carrier-protein] C-acyltransferase (decarboxylating) (3OAS12M13), EC 2.3.1.41
   12-methyl-tridecanoyl-ACP + H+ + Malonyl-[acyl-carrier protein] → 14-methyl-3-oxo-pentadecanoyl-ACP + acyl carrier protein + CO2  (cytosol)
   Genes: SAS_RS04555 and SAS_RS04550

61. 14-methyl-3-oxo-pentadecanoyl-ACPNADP+ oxidoreductase (3OAR14M15), EC 1.1.1.100
   14-methyl-3-oxo-pentadecanoyl-ACP + H+ + NADPH ⇌ 14-methyl-3-hydroxy-pentadecanoyl-ACP + NADP+  (cytosol)
   Genes: SAS_RS06180

62. 14-methyl-trans-pentadec-2-enoyl-ACPNAD+ oxidoreductase (A-specific) (EAR14M15x), EC 1.3.1.9
   14-methyl-trans-pentadec-2-enoyl-ACP + H+ + NADH → 14-methyl-pentadecanoyl-ACP + NAD+  (cytosol)
   Genes: SAS_RS04685

63. 4-methyl-trans-pent-2-enoyl-ACPNAD+ oxidoreductase (A-specific) (EAR4M5x), EC 1.3.1.9
   4-methyl-trans-pent-2-enoyl-ACP + H+ + NADH → 4-methyl-pentanoyl-ACP + NAD+  (cytosol)
   Genes: SAS_RS04685

64. 4-methyl-pentanoyl-ACPmalonyl-[acyl-carrier-protein] C-acyltransferase (decarboxylating) (3OAS4M5), EC 2.3.1.41
   4-methyl-pentanoyl-ACP + H+ + Malonyl-[acyl-carrier protein] → 6-methyl-3-oxo-heptanoyl-ACP + acyl carrier protein + CO2  (cytosol)
   Genes: SAS_RS04550 and SAS_RS04555

65. 6-methyl-3-oxo-heptanoyl-ACPNADP+ oxidoreductase (3OAR6M7), EC 1.1.1.100
   6-methyl-3-oxo-heptanoyl-ACP + H+ + NADPH ⇌ 6-methyl-3-hydroxy-heptanoyl-ACP + NADP+  (cytosol)
   Genes: SAS_RS06180

66. 6-methyl-trans-hept-2-enoyl-ACPNAD+ oxidoreductase (A-specific) (EAR6M7x), EC 1.3.1.9
   6-methyl-trans-hept-2-enoyl-ACP + H+ + NADH → 6-methyl-heptanoyl-ACP + NAD+  (cytosol)
   Genes: SAS_RS04685

67. 6-methyl-heptanoyl-ACPmalonyl-[acyl-carrier-protein] C-acyltransferase (decarboxylating) (3OAS6M7), EC 2.3.1.41
   6-methyl-heptanoyl-ACP + H+ + Malonyl-[acyl-carrier protein] → 8-methyl-3-oxo-nonanoyl-ACP + acyl carrier protein + CO2  (cytosol)
   Genes: SAS_RS04555 and SAS_RS04550

68. 8-methyl-3-oxo-nonanoyl-ACPNADP+ oxidoreductase (3OAR8M9), EC 1.1.1.100
   8-methyl-3-oxo-nonanoyl-ACP + H+ + NADPH ⇌ 8-methyl-3-hydroxy-nonanoyl-ACP + NADP+  (cytosol)
   Genes: SAS_RS06180

69. 8-methyl-trans-non-2-enoyl-ACPNAD+ oxidoreductase (A-specific) (EAR8M9x), EC 1.3.1.9
   8-methyl-trans-non-2-enoyl-ACP + H+ + NADH → 8-methyl-nonanoyl-ACP + NAD+  (cytosol)
   Genes: SAS_RS04685

70. 8-methyl-nonanoyl-ACPmalonyl-[acyl-carrier-protein] C-acyltransferase (decarboxylating) (3OAS8M9), EC 2.3.1.41
   8-methyl-nonanoyl-ACP + H+ + Malonyl-[acyl-carrier protein] → 10-methyl-3-oxo-undecanoyl-ACP + acyl carrier protein + CO2  (cytosol)
   Genes: SAS_RS04550 and SAS_RS04555

71. 10-methyl-3-oxo-undecanoyl-ACPNADP+ oxidoreductase (3OAR10M11), EC 1.1.1.100
   10-methyl-3-oxo-undecanoyl-ACP + H+ + NADPH ⇌ 10-methyl-3-hydroxy-undecanoyl-ACP + NADP+  (cytosol)
   Genes: SAS_RS06180

72. 2-Methylprop-2-enoyl-CoA (2-Methylbut-2-enoyl-CoA) (ECOAH9), EC 4.2.1.17
   2-methylcrotonoyl-CoA(4-) + H2O ⇌ (2S,3S)-3-hydroxy-2-methylbutanoyl-CoA(4-)  (cytosol)
   Genes: SAS_RS01065

73. 3-hydroxyacyl-CoA dehydrogenase (2-Methylacetoacetyl-CoA) (HACD9), EC 1.1.1.35
   (2S,3S)-3-hydroxy-2-methylbutanoyl-CoA(4-) + NAD+ ⇌ 2-methylacetoacetyl-CoA(4-) + H+ + NADH  (cytosol)
   Genes: (SAS_RS01065 or SAS_RS12160) and SAS_RS01065

74. Fatty-Acid- Coenzyme A Ligase (Tetradecanoate) (FACOAL140i), EC 6.2.1.3
   ATP + CoA + tetradecanoate (n-C14:0) → AMP + Diphosphate + Tetradecanoyl-CoA (n-C14:0CoA)  (cytosol)
   Genes: SAS_RS00785 or SAS_RS02875 or SAS_RS01075

75. C160 Fatty Acid Activation (FACOAL160i), EC 6.2.1.3
   ATP + CoA + Hexadecanoate (n-C16:0) → AMP + Palmitoyl-CoA (n-C16:0CoA) + Diphosphate  (cytosol)
   Genes: SAS_RS00785 or SAS_RS01075 or SAS_RS02875

76. Fatty-Acid- Coenzyme A Ligase (Hexadecenoate) (FACOAL161)
   ATP + CoA + Hexadecenoate (n-C16:1) ⇌ AMP + Hexadecenoyl-CoA (n-C16:1CoA) + Diphosphate  (cytosol)
   Genes: SAS_RS02875 or SAS_RS01075 or SAS_RS00785

77. C180 Fatty Acid Activation (FACOAL180i), EC 6.2.1.3
   ATP + CoA + octadecanoate (n-C18:0) → AMP + Diphosphate + Stearoyl-CoA (n-C18:0CoA)  (cytosol)
   Genes: SAS_RS00785 or SAS_RS02875 or SAS_RS01075

78. C181 Fatty Acid Activation (FACOAL181i), EC 6.2.1.3
   ATP + CoA + octadecenoate (n-C18:1) → AMP + Octadecenoyl-CoA (n-C18:1CoA) + Diphosphate  (cytosol)
   Genes: SAS_RS01075 or SAS_RS02875 or SAS_RS00785

79. fatty-acid--CoA ligase (ANTEISO15) (FACOALAI15), EC 6.2.1.3
   ATP + CoA + Fatty acid (Anteiso-C15:0) ⇌ fa4coa,Anteiso-C15:0 CoA Anteisopentadecanoyl-CoA + AMP + Diphosphate  (cytosol)
   Genes: SAS_RS00785 or SAS_RS01075 or SAS_RS02875

80. fatty-acid--CoA ligase (ANTEISO17) (FACOALAI17), EC 6.2.1.3
   ATP + CoA + Fatty acid (Anteiso-C17:0) ⇌ fa12coa,Anteiso-C17:0 CoA Anteisoheptadecanoyl-CoA + AMP + Diphosphate  (cytosol)
   Genes: SAS_RS00785 or SAS_RS01075 or SAS_RS02875

81. fatty-acid--CoA ligase (ISO14) (FACOALI14), EC 6.2.1.3
   ATP + CoA + Fatty acid (Iso-C14:0) ⇌ AMP + fa1coa,Iso-C14:0 CoA Isotetradecanoyl-CoA + Diphosphate  (cytosol)
   Genes: SAS_RS00785 or SAS_RS02875 or SAS_RS01075

82. fatty-acid--CoA ligase (ISO15) (FACOALI15), EC 6.2.1.3
   ATP + CoA + Fatty acid (Iso-C15:0) ⇌ AMP + fa3coa,Iso-C15:0 CoA Isopentadecanoyl-CoA + Diphosphate  (cytosol)
   Genes: SAS_RS00785 or SAS_RS02875 or SAS_RS01075

83. fatty-acid--CoA ligase (ISO16) (FACOALI16), EC 6.2.1.3
   ATP + CoA + Fatty acid (iso-C16:0) ⇌ AMP + fa6coa,Iso-C16:0 CoA Isohexadecanoyl-CoA + Diphosphate  (cytosol)
   Genes: SAS_RS02875 or SAS_RS01075 or SAS_RS00785

84. fatty-acid--CoA ligase (ISO17) (FACOALI17), EC 6.2.1.3
   ATP + CoA + Fatty acid (Iso-C17:0) ⇌ AMP + fa11coa, Iso-C17:0 CoA Isoheptadecanoyl-CoA + Diphosphate  (cytosol)
   Genes: SAS_RS00785 or SAS_RS01075 or SAS_RS02875

85. 3-hydroxyacyl-CoA dehydrogenase (acetoacetyl-CoA) (HACD1), EC 1.1.1.35
   Acetoacetyl-CoA + H+ + NADH ⇌ (S)-3-hydroxybutanoyl-CoA(4-) + NAD+  (cytosol)
   Genes: (SAS_RS12160 or SAS_RS01065) and SAS_RS01065

86. 3-hydroxyacyl-CoA dehydrogenase (3-oxohexanoyl-CoA) (HACD2), EC 1.1.1.35
   3-Oxohexanoyl-CoA + H+ + NADH ⇌ (S)-3-Hydroxyhexanoyl-CoA + NAD+  (cytosol)
   Genes: SAS_RS01065 and (SAS_RS01065 or SAS_RS12160)

87. 3-hydroxyacyl-CoA dehydrogenase (3-oxooctanoyl-CoA) (HACD3), EC 1.1.1.35
   3-Oxooctanoyl-CoA + H+ + NADH ⇌ (S)-3-Hydroxyoctanoyl-CoA + NAD+  (cytosol)
   Genes: SAS_RS01065 and (SAS_RS01065 or SAS_RS12160)

88. 3-hydroxyacyl-CoA dehydrogenase (3-oxodecanoyl-CoA) (HACD4), EC 1.1.1.35
   3-Oxodecanoyl-CoA + H+ + NADH ⇌ (S)-3-Hydroxydecanoyl-CoA + NAD+  (cytosol)
   Genes: (SAS_RS12160 or SAS_RS01065) and SAS_RS01065

89. 3-hydroxyacyl-CoA dehydrogenase (3-oxododecanoyl-CoA) (HACD5), EC 1.1.1.35
   3-Oxododecanoyl-CoA + H+ + NADH ⇌ (S)-3-Hydroxydodecanoyl-CoA + NAD+  (cytosol)
   Genes: SAS_RS01065 and (SAS_RS01065 or SAS_RS12160)

90. 3-hydroxyacyl-CoA dehydrogenase (3-oxotetradecanoyl-CoA) (HACD6), EC 1.1.1.35
   3-Oxotetradecanoyl-CoA + H+ + NADH ⇌ (S)-3-Hydroxytetradecanoyl-CoA + NAD+  (cytosol)
   Genes: SAS_RS01065 and (SAS_RS12160 or SAS_RS01065)

91. 3-hydroxyacyl-CoA dehydrogenase (3-oxohexadecanoyl-CoA) (HACD7), EC 1.1.1.35
   3-oxopalmitoyl-CoA(4-) + H+ + NADH ⇌ (S)-3-Hydroxyhexadecanoyl-CoA + NAD+  (cytosol)
   Genes: (SAS_RS12160 or SAS_RS01065) and SAS_RS01065

92. 3-hydroxyadipyl-CoA dehydrogenase (NADH) (HADPCOADH3), EC 1.1.1.35
   (3S)-3-Hydroxyadipyl-CoA + NAD+ → H+ + NADH + 3-Oxoadipyl-CoA  (cytosol)
   Genes: (SAS_RS12160 or SAS_RS01065) and SAS_RS01065

93. beta-ketoacyl-ACP synthase (KAS14), EC 2.3.1.41
   Acetyl-ACP + H+ + Malonyl-[acyl-carrier protein] → acyl carrier protein + Acetoacetyl-ACP + CO2  (cytosol)
   Genes: SAS_RS04550 and SAS_RS04555

94. 3-oxoacyl-[acyl-carrier-protein] reductase (n-C4:0) (3OAR40), EC 1.1.1.100
   Acetoacetyl-ACP + H+ + NADPH ⇌ (3R)-3-Hydroxyacyl-[acyl-carrier protein] + NADP+  (cytosol)
   Genes: SAS_RS06180

95. 3-hydroxyacyl-[acyl-carrier-protein] dehydratase (n-C4:0) (3HAD40), EC 4.2.1.59
   (3R)-3-Hydroxyacyl-[acyl-carrier protein] → But-2-enoyl-[acyl-carrier protein] + H2O  (cytosol)

96. enoyl-[acyl-carrier-protein] reductase (NADH) (n-C4:0) (EAR40x), EC 1.3.1.9
   But-2-enoyl-[acyl-carrier protein] + H+ + NADH → Butyryl-ACP (n-C4:0ACP) + NAD+  (cytosol)
   Genes: SAS_RS04685

97. 3-oxoacyl-[acyl-carrier-protein] synthase (n-C6:0) (3OAS60), EC 2.3.1.41
   Butyryl-ACP (n-C4:0ACP) + H+ + Malonyl-[acyl-carrier protein] → 3-Oxohexanoyl-[acyl-carrier protein] + acyl carrier protein + CO2  (cytosol)
   Genes: SAS_RS04555 and SAS_RS04550

98. 3-oxoacyl-[acyl-carrier-protein] reductase (n-C6:0) (3OAR60), EC 1.1.1.100
   3-Oxohexanoyl-[acyl-carrier protein] + H+ + NADPH ⇌ (R)-3-Hydroxyhexanoyl-[acyl-carrier protein] + NADP+  (cytosol)
   Genes: SAS_RS06180

99. 3-hydroxyacyl-[acyl-carrier-protein] dehydratase (n-C6:0) (3HAD60), EC 4.2.1.59
   (R)-3-Hydroxyhexanoyl-[acyl-carrier protein] → H2O + trans-Hex-2-enoyl-[acyl-carrier protein]  (cytosol)

100. enoyl-[acyl-carrier-protein] reductase (NADH) (n-C6:0) (EAR60x), EC 1.3.1.9
   H+ + NADH + trans-Hex-2-enoyl-[acyl-carrier protein] → Hexanoyl-ACP (n-C6:0ACP) + NAD+  (cytosol)
   Genes: SAS_RS04685

101. 3-oxoacyl-[acyl-carrier-protein] synthase (n-C8:0) (3OAS80), EC 2.3.1.41
   H+ + Hexanoyl-ACP (n-C6:0ACP) + Malonyl-[acyl-carrier protein] → 3-Oxooctanoyl-[acyl-carrier protein] + acyl carrier protein + CO2  (cytosol)
   Genes: SAS_RS04550 and SAS_RS04555

102. 3-oxoacyl-[acyl-carrier-protein] reductase (n-C8:0) (3OAR80), EC 1.1.1.100
   3-Oxooctanoyl-[acyl-carrier protein] + H+ + NADPH ⇌ (R)-3-Hydroxyoctanoyl-[acyl-carrier protein] + NADP+  (cytosol)
   Genes: SAS_RS06180

103. 3-hydroxyacyl-[acyl-carrier-protein] dehydratase (n-C8:0) (3HAD80), EC 4.2.1.59
   (R)-3-Hydroxyoctanoyl-[acyl-carrier protein] → H2O + trans-Oct-2-enoyl-[acyl-carrier protein]  (cytosol)

104. enoyl-[acyl-carrier-protein] reductase (NADH) (n-C8:0) (EAR80x), EC 1.3.1.9
   H+ + NADH + trans-Oct-2-enoyl-[acyl-carrier protein] → NAD+ + Octanoyl-ACP (n-C8:0ACP)  (cytosol)
   Genes: SAS_RS04685

105. 3-oxoacyl-[acyl-carrier-protein] synthase (n-C10:0) (3OAS100), EC 2.3.1.41
   H+ + Malonyl-[acyl-carrier protein] + Octanoyl-ACP (n-C8:0ACP) → 3-Oxodecanoyl-[acyl-carrier protein] + acyl carrier protein + CO2  (cytosol)
   Genes: SAS_RS04555 and SAS_RS04550

106. 3-oxoacyl-[acyl-carrier-protein] reductase (n-C10:0) (3OAR100), EC 1.1.1.100
   3-Oxodecanoyl-[acyl-carrier protein] + H+ + NADPH ⇌ (R)-3-Hydroxydecanoyl-[acyl-carrier protein] + NADP+  (cytosol)
   Genes: SAS_RS06180

107. 3-hydroxyacyl-[acyl-carrier-protein] dehydratase (n-C10:0) (3HAD100), EC 4.2.1.59
   (R)-3-Hydroxydecanoyl-[acyl-carrier protein] → H2O + trans-Dec-2-enoyl-[acyl-carrier protein]  (cytosol)

108. enoyl-[acyl-carrier-protein] reductase (NADH) (n-C10:0) (EAR100x), EC 1.3.1.9
   H+ + NADH + trans-Dec-2-enoyl-[acyl-carrier protein] → Decanoyl-ACP (n-C10:0ACP) + NAD+  (cytosol)
   Genes: SAS_RS04685

109. 3-oxoacyl-[acyl-carrier-protein] synthase (n-C12:0) (3OAS120), EC 2.3.1.41
   Decanoyl-ACP (n-C10:0ACP) + H+ + Malonyl-[acyl-carrier protein] → 3-Oxododecanoyl-[acyl-carrier protein] + acyl carrier protein + CO2  (cytosol)
   Genes: SAS_RS04550 and SAS_RS04555

110. 3-oxoacyl-[acyl-carrier-protein] reductase (n-C12:0) (3OAR120), EC 1.1.1.100
   3-Oxododecanoyl-[acyl-carrier protein] + H+ + NADPH ⇌ (R)-3-Hydroxydodecanoyl-[acyl-carrier protein] + NADP+  (cytosol)
   Genes: SAS_RS06180

111. 3-hydroxyacyl-[acyl-carrier-protein] dehydratase (n-C12:0) (3HAD120), EC 4.2.1.59
   (R)-3-Hydroxydodecanoyl-[acyl-carrier protein] → H2O + trans-Dodec-2-enoyl-[acyl-carrier protein]  (cytosol)

112. enoyl-[acyl-carrier-protein] reductase (NADH) (n-C12:0) (EAR120x), EC 1.3.1.9
   H+ + NADH + trans-Dodec-2-enoyl-[acyl-carrier protein] → Dodecanoyl-ACP (n-C12:0ACP) + NAD+  (cytosol)
   Genes: SAS_RS04685

113. 3-oxoacyl-[acyl-carrier-protein] synthase (n-C14:0) (3OAS140), EC 2.3.1.41
   Dodecanoyl-ACP (n-C12:0ACP) + H+ + Malonyl-[acyl-carrier protein] → 3-Oxotetradecanoyl-[acyl-carrier protein] + acyl carrier protein + CO2  (cytosol)
   Genes: SAS_RS04550 and SAS_RS04555

114. 3-oxoacyl-[acyl-carrier-protein] reductase (n-C14:0) (3OAR140), EC 1.1.1.100
   3-Oxotetradecanoyl-[acyl-carrier protein] + H+ + NADPH ⇌ (R)-3-Hydroxytetradecanoyl-[acyl-carrier protein] + NADP+  (cytosol)
   Genes: SAS_RS06180

115. 3-hydroxyacyl-[acyl-carrier-protein] dehydratase (n-C14:0) (3HAD140), EC 4.2.1.59
   (R)-3-Hydroxytetradecanoyl-[acyl-carrier protein] → H2O + trans-Tetradec-2-enoyl-[acyl-carrier protein]  (cytosol)

116. enoyl-[acyl-carrier-protein] reductase (NADH) (n-C14:0) (EAR140x), EC 1.3.1.9
   H+ + NADH + trans-Tetradec-2-enoyl-[acyl-carrier protein] → Myristoyl-ACP (n-C14:0ACP) + NAD+  (cytosol)
   Genes: SAS_RS04685

117. 3-oxoacyl-[acyl-carrier-protein] synthase (n-C16:0) (3OAS160), EC 2.3.1.41
   H+ + Malonyl-[acyl-carrier protein] + Myristoyl-ACP (n-C14:0ACP) → 3-Oxohexadecanoyl-[acyl-carrier protein] + acyl carrier protein + CO2  (cytosol)
   Genes: SAS_RS04550 and SAS_RS04555

118. 3-oxoacyl-[acyl-carrier-protein] reductase (n-C16:0) (3OAR160), EC 1.1.1.100
   3-Oxohexadecanoyl-[acyl-carrier protein] + H+ + NADPH ⇌ R-3-hydroxypalmitoyl-[acyl-carrier protein] + NADP+  (cytosol)
   Genes: SAS_RS06180

119. 3-hydroxyacyl-[acyl-carrier-protein] dehydratase (n-C16:0) (3HAD160), EC 4.2.1.59
   R-3-hydroxypalmitoyl-[acyl-carrier protein] → H2O + trans-Hexadec-2-enoyl-[acyl-carrier protein]  (cytosol)

120. enoyl-[acyl-carrier-protein] reductase (NADH) (n-C16:0) (EAR160x), EC 1.3.1.9
   H+ + NADH + trans-Hexadec-2-enoyl-[acyl-carrier protein] → NAD+ + Palmitoyl-ACP (n-C16:0ACP)  (cytosol)
   Genes: SAS_RS04685

121. 3-oxoacyl-[acyl-carrier-protein] synthase (n-C18:0) (3OAS180), EC 2.3.1.41
   H+ + Malonyl-[acyl-carrier protein] + Palmitoyl-ACP (n-C16:0ACP) → 3-Oxooctadecanoyl-[acyl-carrier protein] + acyl carrier protein + CO2  (cytosol)
   Genes: SAS_RS04550 and SAS_RS04555

122. 3-oxoacyl-[acyl-carrier-protein] reductase (n-C18:0) (3OAR180), EC 1.1.1.100
   3-Oxooctadecanoyl-[acyl-carrier protein] + H+ + NADPH ⇌ (R)-3-Hydroxyoctadecanoyl-[acyl-carrier protein] + NADP+  (cytosol)
   Genes: SAS_RS06180

123. 3-hydroxyacyl-[acyl-carrier-protein] dehydratase (n-C18:0) (3HAD180), EC 4.2.1.59
   (R)-3-Hydroxyoctadecanoyl-[acyl-carrier protein] → H2O + trans-octadec-2-enoyl-[acyl-carrier protein]  (cytosol)

124. enoyl-[acyl-carrier-protein] reductase (NADH) (n-C18:0) (EAR180x), EC 1.3.1.9
   H+ + NADH + trans-octadec-2-enoyl-[acyl-carrier protein] → NAD+ + Octadecanoyl-ACP (n-C18:0ACP)  (cytosol)
   Genes: SAS_RS04685